Results_151006_Aerobic_0.25_iMM904_NADcorrected_1127_FTHFLm_Rintala_Aerobic (tlawrence3/Tasmanian-Devil): Urea cycle/amino group metabolism
Organism: Saccharomyces cerevisiae S288C
4 reactions and 3 genes.
The model file names no subsystems; reactions are grouped by the subsystem or pathway that their identifiers have in BiGG, VMH, KEGG or MetaCyc, so a group may be only a fragment of its pathway.

reaction | equation | compartment | EC | gene rule | PMID
N acetyl g glutamyl phosphate reductase  irreversible  mitochondrial | N Acetyl L glutamyl 5 phosphate + H + Nicotinamide adenine dinucleotide phosphate reduced => N Acetyl L glutamate 5 semialdehyde + NADP+ + Phosphate | mitochondrion | 1.2.1.38 | ARG56 | -
Arginase | L_Arginine + H2O => Ornithine + Urea | cytosol | 3.5.3.1 | CAR1 | -
HCO3 equilibration reaction | CO2 + H2O <=> H + Bicarbonate | mitochondrion | 4.2.1.1 | - | -
Spermine synthase | S_Adenosylmethioninamine + Spermidine => 5_Methylthioadenosine + H + Spermine | cytosol | 2.5.1.16, 2.5.1.22 | SPE4 | -

Genes: ARG56, CAR1, SPE4